Steroid hormone biosynthesis in Niastella koreensis (strain DSM 17620 / KACC 11465 / GR20-10)
Subsystem of Path2Models BMID000000140932, a genome-scale metabolic model of Niastella koreensis (strain DSM 17620 / KACC 11465 / GR20-10). It holds 3 reactions and 2 genes.
The model assigns no subsystems; reactions are grouped by the KEGG pathway of their KEGG reaction, so a group may be only a fragment of its pathway. Arrows are two-way because the pipeline did not curate directions.

- H(+) + 5alpha-androstane-3,17-dione + NADPH <=> NADP(+) + androsterone in the intracellular. Androsterone:NADP+ oxidoreductase (EC 1.1.1.209, 1.1.1.213, 1.1.1.50), encoded by MetaCyc_GHC3_2482_MONOMER.
- H(+) + androstenedione + NADPH <=> testosterone + NADP(+) in the intracellular. Testosterone:NADP+ 17-oxidoreductase (EC 1.1.1.239, 1.1.1.51, 1.1.1.62, 1.1.1.63, 1.1.1.64), encoded by MetaCyc_GHC3_622_MONOMER.
- H(+) + NADH(2-) + progesterone <=> pregnenolone + NAD(+) in the intracellular. Pregnenolone:NAD+ 3-oxidoreductase (EC 1.1.1.145, 1.1.1.51, 5.3.3.1), encoded by MetaCyc_GHC3_622_MONOMER.

Genes: MetaCyc_GHC3_2482_MONOMER, MetaCyc_GHC3_622_MONOMER